Cardiolipin Biosynthesis CL(16:0/16:0/18:2(9Z,11Z)/a-21:0) (SMP0205972)

Organism: Homo sapiens
Category: Metabolic

Summary:
Cardiolipin (CL) is an important component of the inner mitochondrial membrane where it constitutes about 20% of the total lipid composition. It is essential for the optimal function of numerous enzymes that are involved in mitochondrial energy metabolism (Wikipedia). Cardiolipin biosynthesis occurs mainly in the mitochondria, but there also exists an alternative synthesis route for CDP-diacylglycerol that takes place in the endoplasmic reticulum. This second route may supplement this pathway. All membrane-localized enzymes are coloured dark green in the image. First, dihydroxyacetone phosphate (or glycerone phosphate) from glycolysis is used by the cytosolic enzyme glycerol-3-phosphate dehydrogenase [NAD(+)] to synthesize sn-glycerol 3-phosphate. Second, the mitochondrial outer membrane enzyme glycerol-3-phosphate acyltransferase esterifies an acyl-group to the sn-1 position of sn-glycerol 3-phosphate to form 1-acyl-sn-glycerol 3-phosphate (lysophosphatidic acid or LPA). Third, the enzyme 1-acyl-sn-glycerol-3-phosphate acyltransferase converts LPA into phosphatidic acid (PA or 1,2-diacyl-sn-glycerol 3-phosphate) by esterifying an acyl-group to the sn-2 position of the glycerol backbone. PA is then transferred to the inner mitochondrial membrane to continue cardiolipin synthesis. Fourth, magnesium-dependent phosphatidate cytidylyltransferase catalyzes the conversion of PA into CDP-diacylglycerol. Fifth, CDP-diacylglycerol--glycerol-3-phosphate 3-phosphatidyltransferase synthesizes phosphatidylglycerophosphate (PGP). Sixth, phosphatidylglycerophosphatase and protein-tyrosine phosphatase dephosphorylates PGP to form phosphatidylglycerol (PG). Last, cardiolipin synthase catalyzes the synthesis of cardiolipin by transferring a phosphatidyl group from a second CDP-diacylglycerol to PG. It requires a divalent metal cation cofactor.

Reactions among these elements:
1. Dihydroxyacetone phosphate + NADH => Glycerol 3-phosphate + NAD; catalyst: Glycerol-3-phosphate dehydrogenase [NAD(+)], cytoplasmic (GPD1)
2. LysoPA(16:0/0:0) => PA(16:0/16:0); catalyst: Phosphatidate cytidylyltransferase 2
3. Cytidine triphosphate + PA(16:0/16:0) => Pyrophosphate + CDP-DG(16:0/16:0); catalyst: Phosphatidate cytidylyltransferase 2 (CDS2)
4. CDP-DG(16:0/16:0) => PGP(16:0/16:0); catalyst: CDP-diacylglycerol--glycerol-3-phosphate 3-phosphatidyltransferase, mitochondrial (PGS1)
5. PGP(16:0/16:0) => PG(16:0/16:0); catalyst: Phosphatidylglycerophosphatase and protein-tyrosine phosphatase 1 (PTPMT1)
6. PGP(16:0/16:0) + Water => PG(16:0/16:0) + Phosphate; catalyst: Phosphatidylglycerophosphatase and protein-tyrosine phosphatase 1 (PTPMT1)
7. CDP-DG(16:0/16:0) + Glycerol 3-phosphate => PGP(16:0/16:0) + Cytidine monophosphate; catalyst: CDP-diacylglycerol--glycerol-3-phosphate 3-phosphatidyltransferase, mitochondrial (PGS1)

Proteins:
Glycerol-3-phosphate dehydrogenase [NAD(+)], cytoplasmic (GPD1, P21695); 1-Acyl-sn-glycerol-3-phosphate acyltransferase epsilon (AGPAT5, Q9NUQ2); Phosphatidate cytidylyltransferase 2 (CDS2, O95674); CDP-diacylglycerol--glycerol-3-phosphate 3-phosphatidyltransferase, mitochondrial (PGS1, Q32NB8); Phosphatidylglycerophosphatase and protein-tyrosine phosphatase 1 (PTPMT1, Q8WUK0); Cardiolipin synthase (CRLS1, Q9UJA2); Glycerol-3-phosphate acyltransferase

Genes in the diagram:
GPAM

Metabolites:
CDP-DG(16:0/16:0); CDP-DG(18:2(9Z,11Z)/a-21:0); Coenzyme A; Cytidine monophosphate; Cytidine triphosphate; Dihydroxyacetone phosphate; Glycerol 3-phosphate; Hydrogen Ion; LysoPA(16:0/0:0); NAD; NADH; PA(16:0/16:0); PG(16:0/16:0); PGP(16:0/16:0); Phosphate; Pyrophosphate; Water

References:
PMID 16678169, PMID 21173190, PMID 22409430, PMID 18238778, PMID 24549054, PMID 7772607, PMID 14702039, PMID 17974005